A KEGG organism pathway
Organism: Ochrobactrum sp. EEELCW01 (Prokaryotes > Bacteria > Alphaproteobacteria > Ochrobactrum)
Derived from the reference map by orthology, which does not show that the pathway is active here.
Only part of this genome's gene assignments is listed here.

## Reactions
* L-Tyrosine <=> 3-(4-Hydroxyphenyl)pyruvate. L-Tyrosine + 2-Oxoglutarate <=> 3-(4-Hydroxyphenyl)pyruvate + L-Glutamate (R00734, EC 2.6.1.9). Catalysed by histidinol-phosphate aminotransferase: GTN27_03335.
* Prephenate => 3-(4-Hydroxyphenyl)pyruvate. Prephenate + NAD+ <=> 3-(4-Hydroxyphenyl)pyruvate + CO2 + NADH + H+ (R01728, EC 1.3.1.12). Catalysed by cyclohexadieny/prephenate dehydrogenase: GTN27_11355.

This pathway is Novobiocin biosynthesis - Ochrobactrum sp. EEELCW01.
KEGG pathway ocl00401
Class: Metabolism > Biosynthesis of other secondary metabolites
